# De Novo Triacylglycerol Biosynthesis TG(i-22:0/13:0/15:0) (SMP0107800, PW108841)

Organism: Rattus norvegicus
Category: Metabolic

## Steps
1. NADH + Dihydroxyacetone phosphate + Hydrogen Ion => NAD + Glycerol 3-phosphate; catalysed by Glycerol-3-phosphate dehydrogenase [NAD(+)], cytoplasmic (Gpd1l)
2. Isodocosanoyl-CoA + Glycerol 3-phosphate => Coenzyme A + LPA(i-22:0/0:0); catalysed by Glycerol-3-phosphate acyltransferase 2, mitochondrial (Gpat2)
3. Transport: LPA(i-22:0/0:0) [Mitochondrial Outer Membrane] => LPA(i-22:0/0:0) [Endoplasmic Reticulum Membrane]
4. LPA(i-22:0/0:0) + Tridecanoyl-CoA => Coenzyme A + PA(i-22:0/13:0); catalysed by 1-acylglycerol-3-phosphate O-acyltransferase 1
5. PA(i-22:0/13:0) + Water => DG(i-22:0/13:0/0:0) + Phosphate; catalysed by Lipin 2
6. Pentadecanoyl-CoA + DG(i-22:0/13:0/0:0) => Coenzyme A + TG(i-22:0/13:0/15:0); catalysed by Diacylglycerol O-acyltransferase (Dgat1)

## Linked pathways
Glycolysis via Dihydroxyacetone phosphate

## Proteins
Glycerol-3-phosphate dehydrogenase [NAD(+)] (Gpd1l, D3ZAP9); Glycerol-3-phosphate acyltransferase 2, mitochondrial (Gpat2, D3ZI76); 1-acylglycerol-3-phosphate O-acyltransferase 1; Lipin 2; Diacylglycerol O-acyltransferase 1 (Dgat1, Q9ERM3)

## Metabolites
Coenzyme A; DG(i-22:0/13:0/0:0); Dihydroxyacetone phosphate; Glycerol 3-phosphate; Hydrogen Ion; Isodocosanoyl-CoA; LPA(i-22:0/0:0); NAD; NADH; PA(i-22:0/13:0); Pentadecanoyl-CoA; Phosphate; TG(i-22:0/13:0/15:0); Tridecanoyl-CoA; Water

## Summary
A triglyceride (TG, triacylglycerol, TAG, or triacylglyceride) is an ester derived from glycerol and three fatty acids. Triglycerides are the main constituents of body fat in humans and other animals, as well as vegetable fat. They are also present in the blood to enable the bidirectional transference of adipose fat and blood glucose from the liver, and are a major component of human skin oils (Wikipedia). De novo biosynthesis of triglycerides is also known as the phosphatidic acid pathway, and it is mainly associated with the liver and adipose tissue. All membrane-localized enzymes are coloured dark green in the image. First, dihydroxyacetone phosphate (or glycerone phosphate) from glycolysis is used by the cytosolic enzyme glycerol-3-phosphate dehydrogenase [NAD(+)] to synthesize sn-glycerol 3-phosphate. Second, the mitochondrial outer membrane enzyme glycerol-3-phosphate acyltransferase esterifies an acyl-group to the sn-1 position of sn-glycerol 3-phosphate to form 1-acyl-sn-glycerol 3-phosphate (lysophosphatidic acid or LPA). The next three steps are localized to the endoplasmic reticulum membrane. The enzyme 1-acyl-sn-glycerol-3-phosphate acyltransferase converts LPA into phosphatidic acid (1,2-diacyl-sn-glycerol 3-phosphate) by esterifying an acyl-group to the sn-2 position of the glycerol backbone. Next, magnesium-dependent phosphatidate phosphatase catalyzes the conversion of phosphatidic acid into diacylglycerol. Last, the enzyme diacylglycerol O-acyltransferase synthesizes triacylglycerol from diacylglycerol and a fatty acyl-CoA.